EMBL GEMs Streptococcus massiliensis DSM 18628: Glycolysis / Gluconeogenesis
Organism: Streptococcus massiliensis DSM 18628
21 reactions and 34 genes.
The model file names no subsystems; reactions are grouped by the subsystem or pathway that their identifiers have in BiGG, VMH, KEGG or MetaCyc, so a group may be only a fragment of its pathway.

- Ethanol + NADP+ ⇌ Acetaldehyde + H+ + NADPH in the cytosol. Alcohol dehydrogenase (ethanol, NADP) (EC 1.1.1.1, 1.1.1.184, 1.1.1.2), encoded by WP_018370818.1 or WP_018371039.1.
- D-Glycerate 2-phosphate ⇌ H2O + Phosphoenolpyruvate in the cytosol. Enolase (EC 4.2.1.11), encoded by WP_018372298.1.
- ADP + H+ + Phosphoenolpyruvate → ATP + Pyruvate in the cytosol. Pyruvate kinase (EC 2.7.1.40), encoded by WP_018372070.1.
- L-Lactate + NAD+ ⇌ H+ + NADH + Pyruvate in the cytosol. L-lactate dehydrogenase (EC 1.1.1.27), encoded by WP_018371205.1.
- CoA + NAD+ + Pyruvate → Acetyl-CoA + CO2 + NADH in the cytosol. Pyruvate dehydrogenase (EC 2.3.1.12), encoded by WP_018371254.1 and WP_018371255.1 and WP_018371256.1 and WP_018371707.1.
- D-Glycerate 2-phosphate ⇌ 3-Phospho-D-glycerate in the cytosol. Phosphoglycerate mutase (EC 5.4.2.12), encoded by WP_018370856.1 or WP_018371167.1 or WP_018371798.1 or WP_018371813.1 or WP_018372029.1.
- 3-Phospho-D-glycerate + ATP ⇌ 3-Phospho-D-glyceroyl phosphate + ADP in the cytosol. Phosphoglycerate kinase (EC 2.7.2.3), encoded by WP_018371468.1 or WP_018371790.1.
- Glyceraldehyde 3-phosphate + NAD+ + Phosphate ⇌ 3-Phospho-D-glyceroyl phosphate + H+ + NADH in the cytosol. Glyceraldehyde-3-phosphate dehydrogenase (EC 1.2.1.59), encoded by WP_003070973.1.
- D-Fructose 6-phosphate ⇌ Dihydroxyacetone + Glyceraldehyde 3-phosphate in the cytosol. Fructose 6-phosphate aldolase (EC 4.1.2), encoded by WP_018371639.1.
- D-Fructose 1,6-bisphosphate ⇌ Dihydroxyacetone phosphate + Glyceraldehyde 3-phosphate in the cytosol. Fructose-bisphosphate aldolase (EC 4.1.2.13), encoded by WP_018371962.1.
- Dihydroxyacetone phosphate ⇌ Glyceraldehyde 3-phosphate in the cytosol. Triose-phosphate isomerase (EC 5.3.1.1), encoded by WP_018370987.1 or WP_018371011.1 or WP_018371468.1.
- D-Fructose 1,6-bisphosphate + H2O → D-Fructose 6-phosphate + Phosphate in the cytosol. Fructose-bisphosphatase (EC 3.1.3.11), encoded by WP_018372049.1.
- ATP + D-Fructose 6-phosphate → ADP + D-Fructose 1,6-bisphosphate + H+ in the cytosol. Phosphofructokinase (EC 2.7.1.11), encoded by WP_003069674.1.
- D-Glucose 6-phosphate ⇌ D-Fructose 6-phosphate in the cytosol. Glucose-6-phosphate isomerase (EC 5.3.1.9), encoded by WP_018371049.1.
- D-Glucose 6-phosphate + H2O → D-Glucose + Phosphate in the cytosol. Glucose-6-phosphate phosphatase (EC 3.1.3.9), encoded by WP_018370831.1.
- ATP + D-Glucose → ADP + D-Glucose 6-phosphate + H+ in the cytosol. Hexokinase (D-glucose:ATP) (EC 2.7.1.2), encoded by WP_018371545.1 or WP_018371693.1.
- Glycogen → Branching glycogen in the cytosol. 1,4-alpha-glucan branching enzyme (glycogen -> bglycogen) (EC 2.4.1.18), encoded by WP_018371924.1.
- Branching glycogen + Phosphate → D-Glucose 1-phosphate in the cytosol. Glycogen phosphorylase (EC 2.4.1.1), encoded by WP_018371858.1.
- ATP + D-Glucose 1-phosphate + H+ → ADPglucose + Diphosphate in the cytosol. Glucose-1-phosphate adenylyltransferase (EC 2.7.7.27), encoded by WP_003069762.1 or WP_018371539.1 or WP_018371923.1.
- ADPglucose → ADP + Glycogen + H+ in the cytosol. Glycogen synthase (ADPGlc) (EC 2.4.1.21), encoded by WP_018371922.1.
- Glycogen + Phosphate → D-Glucose 1-phosphate in the cytosol. Glycogen phosphorylase, encoded by WP_018371858.1 or WP_018371921.1 or WP_018371924.1.

Genes: WP_018370818.1, WP_018371039.1, WP_018372298.1, WP_018371639.1, WP_018371962.1, WP_018372049.1, WP_018370831.1, WP_003070973.1, WP_018371924.1, WP_018371858.1, WP_018371921.1, WP_018371922.1, WP_003069762.1, WP_018371539.1, WP_018371923.1, WP_018371545.1, WP_018371693.1, WP_018371205.1, WP_018371254.1, WP_018371255.1, WP_018371256.1, WP_018371707.1, WP_003069674.1, WP_018371049.1, WP_018371468.1, WP_018371790.1, WP_018370856.1, WP_018371167.1, WP_018371798.1, WP_018371813.1, WP_018372029.1, WP_018372070.1, WP_018370987.1, WP_018371011.1